Galactose metabolism in Mycoplasma hyopneumoniae (strain 168)
Subsystem of Path2Models BMID000000142111, a genome-scale metabolic model of Mycoplasma hyopneumoniae (strain 168). It holds 6 reactions and 2 genes.
The model assigns no subsystems; reactions are grouped by the KEGG pathway of their KEGG reaction, so a group may be only a fragment of its pathway. Arrows are two-way because the pipeline did not curate directions.

reaction | equation | compartment | EC | gene rule | PMID
ATP:alpha-D-glucose 6-phosphotransferase | H(+) + alpha-D-glucose 6-phosphate(2-) + ADP <=> ATP + alpha-D-glucose | intracellular | 2.7.1.1, 2.7.1.2 | MHP168_526 | -
alpha-D-Glucose 6-phosphate phosphohydrolase | H2O + alpha-D-glucose 6-phosphate(2-) <=> phosphate + alpha-D-glucose | intracellular | 3.1.3.9 | MHP168_526 | -
ATP:D-tagatose-6-phosphate 1-phosphotransferase | H(+) + D-tagatose 1,6-bisphosphate + ADP <=> ATP + D-tagatofuranose 6-phosphate(2-) | intracellular | 2.7.1.11, 2.7.1.144, 2.7.1.145, 2.7.1.56 | MHP168_191 | -
CTP:D-Tagatose 6-phosphate 1-phosphotransferase | 2 H(+) + D-tagatose 1,6-bisphosphate + CDP <=> CTP(3-) + D-tagatofuranose 6-phosphate(2-) | intracellular | 2.7.1.11 | MHP168_191 | -
UTP:D-Tagatose 6-phosphate 1-phosphotransferase | 2 H(+) + D-tagatose 1,6-bisphosphate + UDP <=> UTP (3-) + D-tagatofuranose 6-phosphate(2-) | intracellular | 2.7.1.11 | MHP168_191 | -
ITP:D-Tagatose 6-phosphate 1-phosphotransferase | 2 H(+) + D-tagatose 1,6-bisphosphate + IDP <=> ITP(3-) + D-tagatofuranose 6-phosphate(2-) | intracellular | 2.7.1.11 | MHP168_191 | -